EMBL GEMs Helicobacter pylori 26695: Methionine Metabolism
Organism: Helicobacter pylori 26695
18 reactions and 5 genes.
The model file names no subsystems; reactions are grouped by the subsystem or pathway that their identifiers have in BiGG, VMH, KEGG or MetaCyc, so a group may be only a fragment of its pathway.

- S-Adenosyl-L-homocysteine + H2O <=> Adenosine + L-Homocysteine in the cytosol. Adenosylhomocysteinase (EC 3.3.1.1), no gene assigned.
- 5-Methyltetrahydrofolate + L-Homocysteine => L-Methionine + 5,6,7,8-Tetrahydrofolate in the cytosol. METS (EC 2.1.1.13), no gene assigned.
- ATP + H2O + L-Methionine => S-Adenosyl-L-methionine + Phosphate + Diphosphate in the cytosol. Methionine adenosyltransferase (EC 2.5.1.6), encoded by NP_206996.1.
- Hydrogen peroxide + L-Methionine => H2O + L-Methionine Sulfoxide in the cytosol. Methionine oxidation (spontaneous), spontaneous (no gene).
- L-Methionine Sulfoxide + Reduced thioredoxin => H2O + L-Methionine + Oxidized thioredoxin in the cytosol. L-methionine-S-oxide reductase (EC 1.8.4.14), encoded by NP_207022.1.
- Hydrogen peroxide + L-Methionine => H2O + L-methionine-R-sulfoxide in the cytosol. Methionine oxidation 2 (spontaneous), spontaneous (no gene).
- L-methionine-R-sulfoxide + Reduced thioredoxin => H2O + L-Methionine + Oxidized thioredoxin in the cytosol. L-methionine-R-sulfoxide reductase (EC 1.8.4.14), encoded by NP_207022.1.
- S-Adenosyl-L-homocysteine + H2O => Adenine + S-Ribosyl-L-homocysteine in the cytosol. S-adenosylhomocysteine nucleosidase (EC 3.2.2.9), encoded by NP_206889.1.
- S-Ribosyl-L-homocysteine => 4,5-dihydroxy-2,3-pentanedione + L-Homocysteine in the cytosol. S-ribosylhomocysteine cleavage enzyme (EC 4.4.1.21), encoded by NP_206905.2.
- 4,5-dihydroxy-2,3-pentanedione => H2O + 4-hydroxy-5-methyl-3(2H)-furanone in the cytosol. 4,5-dihydroxy-2,3-pentanedione cyclization (spontaneous), spontaneous (no gene).
- Acetyl-CoA + L-Homoserine <=> Coenzyme A + O Acetyl L homoserine in the cytosol. Homoserine O trans acetylase (EC 2.3.1.31), no gene assigned.
- Hydrogen sulfide + O Acetyl L homoserine => Acetate + H+ + L-Homocysteine in the cytosol. O acetylhomoserine  thiol  lyase (EC 2.5.1.49), encoded by NP_206906.1.
- L-Cysteine + O Acetyl L homoserine => Acetate + L-Cystathionine + H+ in the cytosol. Metb1 (EC 2.5.1.48), encoded by NP_206906.1.
- L-Cystathionine + H2O => L-Homocysteine + Ammonium + Pyruvate in the cytosol. Cystathionine b-lyase (EC 4.4.1.8), no gene assigned.
- L-Homoserine + Succinyl-CoA => Coenzyme A + O-Succinyl-L-homoserine in the cytosol. Homoserine O-succinyltransferase (EC 2.3.1.46), no gene assigned.
- L-Cysteine + O-Succinyl-L-homoserine => L-Cystathionine + H+ + Succinate in the cytosol. O-succinylhomoserine lyase (L-cysteine) (EC 2.5.1.48), encoded by NP_206906.1.
- Hydrogen sulfide + O-Succinyl-L-homoserine => H+ + L-Homocysteine + Succinate in the cytosol. O-succinylhomoserine lyase (H2S) (EC 2.5.1.48), encoded by NP_206906.1.
- H2O + O-Succinyl-L-homoserine => 2-Oxobutanoate + H+ + Ammonium + Succinate in the cytosol. O succinylhomoserine lyase  elimination   reversible (EC 4.2.99.9), encoded by NP_206906.1.